Clostridium difficile 630 (csbl/Jenior_CdifficileGENRE_2021): Pyrimidine metabolism
Organism: Clostridioides difficile 630
40 reactions and 35 genes.
The model file names no subsystems; reactions are grouped by the subsystem or pathway that their identifiers have in BiGG, VMH, KEGG or MetaCyc, so a group may be only a fragment of its pathway.

1. ATP:CMP phosphotransferase, EC 2.7.4.14, 2.7.4.25
   ATP + CMP + H+ -> ADP + CDP  (cytosol)
   Genes: 272563.8.peg.1906 or 272563.8.peg.2144

2. 2'-Deoxycytidine diphosphate:oxidized-thioredoxin 2'-oxidoreductase, EC 1.17.4.1
   CDP + trdrd -> H2O + dCDP + trdox  (cytosol)
   Genes: 272563.8.peg.3138 and 272563.8.peg.3139

3. NADPH:oxidized-thioredoxin oxidoreductase, EC 1.6.4.5, 1.8.1.9
   NADPH + H+ + trdox <-> NADP + trdrd  (cytosol)
   Genes: 272563.8.peg.1769 or 272563.8.peg.2227 or 272563.8.peg.2471

4. 2'-Deoxyuridine 5'-triphosphate:oxydized-thioredoxin 2'-oxidoreductase, EC 1.17.4.2
   CTP + trdrd -> H2O + dCTP + trdox  (cytosol)
   Genes: 272563.8.peg.123

5. dCTP aminohydrolase (dUMP-forming), EC 3.5.4.30
   2 H2O + dCTP <-> PPi + NH3 + H+ + dUMP  (cytosol)
   Genes: 272563.8.peg.2558

6. ATP:dUMP phosphotransferase, EC 2.7.4.4, 2.7.4.9
   ATP + H+ + dUMP -> ADP + dUDP  (cytosol)
   Genes: 272563.8.peg.2713

7. 2'-Deoxyuridine 5'-monophosphate phosphohydrolase, EC 3.1.3.5
   H2O + dUMP -> Phosphate + Deoxyuridine  (cytosol)
   Genes: 272563.8.peg.2660

8. deoxyuridine:orthophosphate 2-deoxy-D-ribosyltransferase, EC 2.4.2.1, 2.4.2.23, 2.4.2.3
   Phosphate + Deoxyuridine <-> Uracil + deoxyribose-1-phosphate  (cytosol)
   Genes: 272563.8.peg.1283 or 272563.8.peg.1284

9. uracil hydro-lyase (adding D-ribose 5-phosphate;pseudouridine-5'-phosphate-forming), EC 3.2.-.-, 4.2.1.70
   Uracil + ribose-5-phosphate -> H2O + Pseudouridine 5'-phosphate  (cytosol)
   Genes: 272563.8.peg.2156 and 272563.8.peg.2721 and 272563.8.peg.425

10. UMP:diphosphate phospho-alpha-D-ribosyltransferase, EC 2.4.2.9
   Uracil + PRPP -> PPi + H+ + UMP  (cytosol)
   Genes: 272563.8.peg.2720 and 272563.8.peg.3645

11. Uridine 5'-monophosphate phosphohydrolase, EC 3.1.3.5
   H2O + UMP -> Phosphate + Uridine  (cytosol)
   Genes: 272563.8.peg.2660

12. Uridine:phosphate alpha-D-ribosyltransferase, EC 2.4.2.2, 2.4.2.3
   Phosphate + Uridine <-> Uracil + Ribose 1-phosphate  (cytosol)
   Genes: 272563.8.peg.1284

13. Cytidine:orthophosphate alpha-D-ribosyltransferase, EC 2.4.2.2
   Phosphate + Cytidine <-> Cytosine + Ribose 1-phosphate  (cytosol)
   Genes: 272563.8.peg.1284

14. ATP:UMP phosphotransferase, EC 2.7.4.14, 2.7.4.22, 2.7.4.4
   ATP + H+ + UMP -> ADP + UDP  (cytosol)
   Genes: 272563.8.peg.105 or 272563.8.peg.2713

15. 5,10-Methylenetetrahydrofolate:dUMP C-methyltransferase, EC 2.1.1.45
   5-10-Methylenetetrahydrofolate + dUMP -> dTMP + Dihydrofolate  (cytosol)

16. Thymidylate 5'-phosphohydrolase, EC 3.1.3.35, 3.1.3.5
   H2O + dTMP -> Phosphate + Thymidine  (cytosol)
   Genes: 272563.8.peg.2660

17. ATP:dTMP phosphotransferase, EC 2.7.4.12, 2.7.4.13, 2.7.4.9
   ATP + H+ + dTMP -> ADP + dTDP  (cytosol)
   Genes: 272563.8.peg.3718

18. 2'-Deoxyuridine 5'-triphosphate:oxydized-thioredoxin 2'-oxidoreductase, EC 1.17.4.2
   UTP + trdrd -> H2O + dUTP + trdox  (cytosol)
   Genes: 272563.8.peg.123

19. dUTP nucleotidohydrolase, EC 3.6.1.19, 3.6.1.23
   H2O + dUTP -> PPi + 2 H+ + dUMP  (cytosol)

20. 2'-Deoxyuridine 5'-diphosphate:oxidized-thioredoxin 2'-oxidoreductase, EC 1.17.4.1
   UDP + trdrd -> H2O + dUDP + trdox  (cytosol)
   Genes: 272563.8.peg.3138 and 272563.8.peg.3139

21. 2'-Deoxycytidine 5'-monophosphate phosphohydrolase, EC 3.1.3.-, 3.1.3.5
   Phosphate + Deoxycytidine -> H2O + dCMP  (cytosol)
   Genes: 272563.8.peg.2660

22. ATP:dCMP phosphotransferase, EC 2.7.4.14, 2.7.4.25
   ATP + H+ + dCMP -> ADP + dCDP  (cytosol)
   Genes: 272563.8.peg.1906 or 272563.8.peg.2144

23. dCMP aminohydrolase, EC 3.5.4.12
   H2O + H+ + dCMP -> NH3 + dUMP  (cytosol)
   Genes: 272563.8.peg.1994 or 272563.8.peg.3642

24. (S)-Dihydroorotate amidohydrolase, EC 3.5.2.3
   H2O + S-Dihydroorotate <-> H+ + N-Carbamoyl-L-aspartate  (cytosol)
   Genes: 272563.8.peg.1602

25. 2',3'-Cyclic CMP 3'-nucleotidohydrolase, EC 3.1.4.16
   H2O + 2',3'-Cyclic CMP -> H+ + 3'-CMP  (cytosol)
   Genes: 272563.8.peg.217 or 272563.8.peg.724 or 272563.8.peg.725

26. Cytidine-5'-monophosphate phosphohydrolase, EC 3.1.3.5, 3.1.3.91
   H2O + CMP -> Phosphate + Cytidine  (cytosol)
   Genes: 272563.8.peg.2660

27. ITP:cytidine 5'-phosphotransferase, EC 2.7.1.48
   ITP + Cytidine <-> CMP + H+ + IDP  (cytosol)
   Genes: 272563.8.peg.1906 or 272563.8.peg.2144

28. Cytidine aminohydrolase, EC 3.5.4.5
   H2O + H+ + Cytidine -> NH3 + Uridine  (cytosol)
   Genes: 272563.8.peg.2558 or 272563.8.peg.757

29. 2',3'-Cyclic UMP 3'-nucleotidohydrolase, EC 3.1.4.16
   H2O + 2',3'-Cyclic UMP -> H+ + 3'-UMP  (cytosol)
   Genes: 272563.8.peg.217 or 272563.8.peg.724 or 272563.8.peg.725

30. P1,P4-bis(5'-uridyl)-tetraphosphate uridylohydrolase, EC 3.6.1.17
   H2O + UppppU -> UTP + H+ + UMP  (cytosol)
   Genes: 272563.8.peg.2568

31. UTP:L-glutamine amido-ligase (ADP-forming), EC 6.3.4.2
   H2O + ATP + L-Glutamine + UTP -> ADP + Phosphate + L-Glutamate + CTP + 2 H+  (cytosol)
   Genes: 272563.8.peg.1873

32. UTP:ammonia ligase(ADP-forming), EC 6.3.4.2
   ATP + NH3 + UTP -> ADP + Phosphate + CTP + 2 H+  (cytosol)
   Genes: 272563.8.peg.1873

33. hydrogen-carbonate:L-glutamine amido-ligase (ADP-forming, carbamate-phosphorylating), EC 6.3.5.5
   H2O + 2 ATP + L-Glutamine + H2CO3 -> 2 ADP + Phosphate + L-Glutamate + 2 H+ + Carbamoylphosphate  (cytosol)

34. Carbamoyl-phosphate:L-aspartate carbamoyltransferase, EC 2.1.3.2
   L-Aspartate + Carbamoylphosphate -> Phosphate + H+ + N-Carbamoyl-L-aspartate  (cytosol)
   Genes: 272563.8.peg.202

35. Deoxycytidine aminohydrolase, EC 3.5.4.14, 3.5.4.5
   H2O + H+ + Deoxycytidine -> NH3 + Deoxyuridine  (cytosol)
   Genes: 272563.8.peg.2558 or 272563.8.peg.757

36. 5,6-Dihydrouracil amidohydrolase, EC 3.5.2.2
   H2O + Hydrouracil -> H+ + 3-Ureidopropanoate  (cytosol)
   Genes: 272563.8.peg.2190 or 272563.8.peg.3329

37. 5,6-Dihydrothymine amidohydrolase, EC 3.5.2.2
   H2O + Dihydrothymine -> H+ + 3-Ureidoisobutyrate  (cytosol)
   Genes: 272563.8.peg.2190 or 272563.8.peg.3329

38. Fumarate dependent DHORD, EC 1.3.98.1
   2 H+ + Fumarate + S-Dihydroorotate <-> Succinate + Orotate  (cytosol)

39. Orotidine-5'-phosphate:diphosphate phospho-alpha-D-ribosyl-transferase, EC 2.4.2.10
   PRPP + Orotate -> PPi + H+ + Orotidylic acid  (cytosol)
   Genes: 272563.8.peg.205 or 272563.8.peg.238

40. orotidine-5'-phosphate carboxy-lyase (UMP-forming), EC 4.1.1.23
   H+ + Orotidylic acid -> CO2 + UMP  (cytosol)
   Genes: 272563.8.peg.3763